GLYCOLYSIS/GLUCONEOGENESIS in an organism or community that the file does not name
Subsystem of reduced_model_ZeLa_P2_Bio146 (LewisLabUCSD/iCHO3K), a genome-scale metabolic model of an organism or community that the file does not name. It holds 42 reactions and 88 genes.

- NAD+ + ethanol → H+ + NADH + acetaldehyde in the cytosol. alcohol dehydrogenase, reversible rxn (ethanol -> acetaldehyde), encoded by LOC100756617 or Adh7 or LOC100760081 or LOC100767061 or LOC100767633 or Adh5 or LOC100773005 or LOC100766767.
- h2o + NAD+ + acetaldehyde → 2 H+ + NADH + acetate in the cytosol. aldehyde dehydrogenase (acetaldehyde, NAD) (EC 1.2.1.3, 1.2.1.5), encoded by LOC100755596 or LOC100757371 or Aldh3b2 or Aldh7a1 or LOC100757658 or Aldh9a1 or LOC100756470 or LOC100761706 or Aldh1a2 or Aldh1a3 or LOC100768367 or LOC100768654 or Aldh16a1.
- atp c10h12n5o13p3 + acetate + CoA → amp c10h12n5o7p + diphosphate + acetyl-coa in the cytosol. acetyl-CoA synthetase (EC 6.2.1.1), encoded by Acss2.
- h2o + NADP+ + acetaldehyde → 2 H+ + acetate + NADPH in the cytosol. aldehyde dehydrogenase (acetaldehyde, NADP) (EC 1.2.1.-, 1.2.1.4, 1.2.1.5), encoded by Aldh1a2 or LOC100757371 or Aldh3b2 or LOC100756470 or Aldh16a1.
- NADP+ + ethanol → H+ + NADPH + acetaldehyde in the cytosol. alcohol dehydrogenase (ethanol, NADP), reversible reaction, encoded by Akr1a1.
- h2o + NAD+ + acetaldehyde → 2 H+ + NADH + acetate in the mitochondrion. aldehyde dehydrogenase (acetylaldehyde, NAD), mitochondrial (EC 1.2.1.3, 1.2.1.5), encoded by Aldh1b1 or Aldh2.
- hydrogen peroxide + ethanol → 2 h2o + acetaldehyde in the peroxisome. catalase A, peroxisomal (ethanol) (EC 1.11.1.6), encoded by Cat.
- atp c10h12n5o13p3 + d-glucose → H+ + adp c10h12n5o10p2 + d-glucose 6-phosphate in the cytosol. hexokinase (D-glucose:ATP) (EC 2.7.1.1, 2.7.1.2), encoded by Gck or Hk1 or Hk2 or Hk3 or Hkdc1.
- beta-d-glucose-6-phosphate ⇌ d-glucose 6-phosphate in the cytosol. Alpha-D-Glucose 6-Phosphate Ketol-Isomerase, encoded by Gpi.
- d-glucose 6-phosphate ⇌ d-fructose 6-phosphate in the cytosol. glucose-6-phosphate isomerase (EC 5.3.1.9), encoded by Gpi.
- beta-d-glucose-6-phosphate ⇌ d-fructose 6-phosphate in the cytosol. Beta-D-Glucose 6-Phosphate Ketol-Isomerase, encoded by Gpi.
- atp c10h12n5o13p3 + d-fructose 6-phosphate → H+ + adp c10h12n5o10p2 + d-fructose 1,6-bisphosphate in the cytosol. phosphofructokinase (EC 2.7.1.11), encoded by Pfkp or Pfkl or Pfkm or (Pfkp and Pfkl) or (Pfkp and Pfkm) or (Pfkm and Pfkl).
- d-fructose 1,6-bisphosphate ⇌ dihydroxyacetone phosphate + glyceraldehyde 3-phosphate in the cytosol. fructose-bisphosphate aldolase (EC 4.1.2.13), encoded by Aldoa or Aldoc or Aldob or LOC100753853.
- dihydroxyacetone phosphate ⇌ glyceraldehyde 3-phosphate in the cytosol. triose-phosphate isomerase (EC 5.3.1.1), encoded by Tpi1.
- NAD+ + phosphate + glyceraldehyde 3-phosphate ⇌ H+ + NADH + 3-phospho-d-glyceroyl phosphate in the cytosol. glyceraldehyde-3-phosphate dehydrogenase (EC 1.2.1.12, 1.2.1.59), encoded by Gapdh or Gapdhs or LOC100759100.
- h2o + 3-phospho-d-glyceroyl phosphate → H+ + phosphate + 3-phospho-d-glycerate in the cytosol. acylphosphatase (EC 3.6.1.7), encoded by Acyp2 or Acyp1.
- atp c10h12n5o13p3 + 3-phospho-d-glycerate ⇌ adp c10h12n5o10p2 + 3-phospho-d-glyceroyl phosphate in the cytosol. phosphoglycerate kinase (EC 2.7.2.3), encoded by Pgk1 or Pgk2 or LOC113836728.
- 3-phospho-d-glyceroyl phosphate ⇌ H+ + 2 3 disphospho d glycerate c3h3o10p2 in the cytosol. Diphosphoglyceromutase (EC 5.4.2.4), encoded by Pgam1 or LOC100770062 or Pgam2 or Bpgm.
- h2o + 2 3 disphospho d glycerate c3h3o10p2 → phosphate + d-glycerate 2-phosphate in the cytosol. 2,3-bisphosphoglycerate 3-phosphatase, encoded by Minpp1.
- d-glycerate 2-phosphate ⇌ h2o + phosphoenolpyruvate in the cytosol. enolase (EC 4.2.1.11), encoded by LOC100750346 or Eno3 or LOC100752856 or Eno2 or LOC100766078 or Eno4 or LOC113830659.
- H+ + adp c10h12n5o10p2 + phosphoenolpyruvate → atp c10h12n5o13p3 + pyruvate in the cytosol. pyruvate kinase (EC 2.7.1.40), encoded by Pklr or Pkm or LOC100774420.
- NAD+ + (s)-lactate ⇌ H+ + NADH + pyruvate in the cytosol. L-lactate dehydrogenase (EC 1.1.1.27), encoded by Ldha or LOC100751672 or Ldhb or LOC100770821 or LOC100764142.
- H+ + gdp c10h12n5o11p2 + phosphoenolpyruvate → pyruvate + gtp c10h12n5o14p3 in the cytosol. GTP:pyruvate O2-phosphotransferase Purine metabolism EC:2.7.1.40, encoded by Pklr or Pkm or LOC100774420.
- H+ + phosphoenolpyruvate + cdp c9h12n3o11p2 → pyruvate + ctp c9h12n3o14p3 in the cytosol. CTP:pyruvate O2-phosphotransferase EC:2.7.1.40, encoded by Pklr or Pkm or LOC100774420.
- H+ + udp c9h11n2o12p2 + phosphoenolpyruvate → pyruvate + Uridine 5'-triphosphate in the cytosol. Pyruvate kinase(2), encoded by Pklr or Pkm or LOC100774420.
- H+ + phosphoenolpyruvate + dadp c10h12n5o9p2 → pyruvate + datp c10h12n5o12p3 in the cytosol. Pyruvate kinase (dATP) (EC 2.7.1.40), encoded by Pklr or Pkm or LOC100774420.
- d-glucose + datp c10h12n5o12p3 → H+ + d-glucose 6-phosphate + dadp c10h12n5o9p2 in the cytosol. Glycolysis / Glyconeogenesis EC:2.7.1.1 (EC 2.7.1.2), encoded by Gck or Hk1 or Hk2 or Hk3 or Hkdc1.
- d-glucose 1-phosphate ⇌ d-glucose 6-phosphate in the cytosol. phosphoglucomutase (EC 5.4.2.2, 5.4.2.5, 5.4.2.8), encoded by Pgm1 or Pgm2 or Pgm5.
- H+ + phosphoenolpyruvate + dgdp c10h12n5o10p2 → pyruvate + dgtp c10h12n5o13p3 in the cytosol. Pyruvate kinase (dGTP), encoded by Pklr or Pkm or LOC100774420.
- d-glycerate 2-phosphate ⇌ 3-phospho-d-glycerate in the cytosol. phosphoglycerate mutase (EC 5.4.2.1, 5.4.2.11, 5.4.2.12), encoded by Pgam1 or LOC100770062 or Pgam2 or Bpgm.
- h2o + 2 3 disphospho d glycerate c3h3o10p2 → phosphate + 3-phospho-d-glycerate in the cytosol. Diphosphoglycerate phosphatase, encoded by Pgam1 or LOC100770062 or Pgam2 or Bpgm.
- pyruvate + CoA + NAD+ → acetyl-coa + NADH + co2 in the mitochondrion. Pyruvate dehydrogenase (EC 1.2.1, 1.2.1.51, 1.2.4.1), encoded by Dlat and (Dld or LOC113833384) and Pdhx and (Pdha1 or LOC100772790) and Pdhb.
- oxaloacetate + gtp c10h12n5o14p3 → co2 + gdp c10h12n5o11p2 + phosphoenolpyruvate in the mitochondrion. Phosphoenolpyruvate carboxykinase (GTP) (EC 4.1.1.32), encoded by Pck2 or Pck1.
- NAD+ + (s)-lactate ⇌ pyruvate + H+ + NADH in the peroxisome. (S)-Lactate:NAD+ oxidoreductase Glycolysis / Gluconeogenesis / Pyruvate metabolism EC:1.1.1.27, encoded by Ldha or Ldhb or LOC100770821 or LOC100764142.
- NAD+ + glycerol 3-phosphate ⇌ H+ + NADH + dihydroxyacetone phosphate in the peroxisome. glycerol-3-phosphate dehydrogenase (NAD), peroxisome (EC 1.1.1.8, 1.1.1.94), encoded by Gpd1 or LOC100768514 or Gpd1l.
- d-glucose + itp c10h11n4o14p3 → H+ + d-glucose 6-phosphate + idp c10h11n4o11p2 in the cytosol. Glycolysis / Glyconeogenesis EC:2.7.1.1, encoded by Gck or Hk1 or Hk2 or Hk3 or Hkdc1.
- d-glucose ⇌ beta-d-glucose in the cytosol. D-Glucose 1-Epimerase, encoded by Galm.
- atp c10h12n5o13p3 + beta-d-glucose → H+ + adp c10h12n5o10p2 + beta-d-glucose-6-phosphate in the cytosol. Hexokinase (Beta D-glucose:ATP), encoded by Gck or Hk1 or Hk2 or Hk3 or Hkdc1.
- adp c10h12n5o10p2 + beta-d-glucose → amp c10h12n5o7p + H+ + beta-d-glucose-6-phosphate in the cytosol. ADP:D-Glucose 6-Phosphotransferase, encoded by Adpgk.
- adp c10h12n5o10p2 + d-glucose → H+ + amp c10h12n5o7p + d-glucose 6-phosphate in the endoplasmic reticulum. ADP-dependent glucokinase, encoded by Adpgk.
- h2o + d-glucose 6-phosphate → d-glucose + phosphate in the endoplasmic reticulum. glucose-6-phosphate phosphatase, edoplasmic reticular (EC 3.1.3.58, 3.1.3.9), encoded by G6pc2 or G6pc1 or G6pc3.
- H+ + d-glucose + carbamoyl phosphate → co2 + d-glucose 6-phosphate + ammonium in the endoplasmic reticulum. Carbamoyl phosphate phosphotransferase, endoplasmic reticulum, encoded by G6pc1 or G6pc2 or G6pc3.